Organism: Bos taurus
Category: Metabolite Pathway / Metabolic
Propagated by homology from SMP0032827

Description:
A triglyceride (TG, triacylglycerol, TAG, or triacylglyceride) is an ester derived from glycerol and three fatty acids. Triglycerides are the main constituents of body fat in humans and other animals, as well as vegetable fat. They are also present in the blood to enable the bidirectional transference of adipose fat and blood glucose from the liver, and are a major component of human skin oils. (Wikipedia) De novo biosynthesis of triglycerides is also known as the phosphatidic acid pathway, and it is mainly associated with the liver and adipose tissue. All membrane-localized enzymes are coloured dark green in the image. First, dihydroxyacetone phosphate (or glycerone phosphate) from glycolysis is used by the cytosolic enzyme glycerol-3-phosphate dehydrogenase [NAD(+)] to synthesize sn-glycerol 3-phosphate. Second, the mitochondrial outer membrane enzyme glycerol-3-phosphate acyltransferase esterifies an acyl-group to the sn-1 position of sn-glycerol 3-phosphate to form 1-acyl-sn-glycerol 3-phosphate (lysophosphatidic acid or LPA). The next three steps are localized to the endoplasmic reticulum membrane. The enzyme 1-acyl-sn-glycerol-3-phosphate acyltransferase converts LPA into phosphatidic acid (1,2-diacyl-sn-glycerol 3-phosphate) by esterifying an acyl-group to the sn-2 position of the glycerol backbone. Next, magnesium-dependent phosphatidate phosphatase catalyzes the conversion of phosphatidic acid into diacylglycerol. Last, the enzyme diacylglycerol O-acyltransferase synthesizes triacylglycerol from diacylglycerol and a fatty acyl-CoA.

Reactions among these elements:
1. Dihydroxyacetone phosphate + NADH => Glycerol 3-phosphate + NAD; catalyst: Glycerol-3-phosphate dehydrogenase [NAD(+)], cytoplasmic (GPD1)
2. LysoPA(16:0/0:0) + Osbondoyl-CoA => Coenzyme A + PA(16:0/22:5(4Z,7Z,10Z,13Z,16Z)); catalyst: 1-Acyl-sn-glycerol-3-phosphate acyltransferase (AGPAT1)
3. PA(16:0/22:5(4Z,7Z,10Z,13Z,16Z)) + Water => DG(16:0/22:5(4Z,7Z,10Z,13Z,16Z)/0:0) + Phosphate; catalyst: Phosphatidate phosphatase
4. DG(16:0/22:5(4Z,7Z,10Z,13Z,16Z)/0:0) + Eicosadienoyl-CoA => TG(16:0/22:5(4Z,7Z,10Z,13Z,16Z)/20:2(11Z,14Z)) + Coenzyme A; catalyst: Diacylglycerol O-acyltransferase

Proteins:
Glycerol-3-phosphate dehydrogenase [NAD(+)], cytoplasmic (GPD1, Q5EA88)

Metabolites:
Coenzyme A; DG(16:0/22:5(4Z,7Z,10Z,13Z,16Z)/0:0); Dihydroxyacetone phosphate; Eicosadienoyl-CoA; Glycerol 3-phosphate; Hydrogen Ion; LysoPA(16:0/0:0); NAD; NADH; Osbondoyl-CoA; PA(16:0/22:5(4Z,7Z,10Z,13Z,16Z)); Phosphate; TG(16:0/22:5(4Z,7Z,10Z,13Z,16Z)/20:2(11Z,14Z)); Water

References:
PMID 16305752, PMID 16276094, PMID 11860120, PMID 19393038, PMID 11827942, PMID 12077321

Pathway: De Novo Triacylglycerol Biosynthesis TG(16:0/22:5(4Z,7Z,10Z,13Z,16Z)/20:2(11Z,14Z)) (SMP0159295)